One subsystem of AGORA 1.03 Bacillus mojavensis RO-H-1 = KCTC3706, a genome-scale metabolic model of Bacillus mojavensis RO-H-1 = KCTC3706: 9 reactions and 6 genes.

reaction | equation | compartment | EC | gene rule | PMID
2-Inosose dehydratase | 2-Inosose → D-2,3-Diketo 4-deoxy-epi-inositol + H2O | cytosol | 4.2.1.44 | g.206745.CDS.2379 | -
D-2,3-Diketo 4-deoxy-epi-inositol dehydratase | D-2,3-Diketo 4-deoxy-epi-inositol + H2O → 2-deoxy-5-keto-D-gluconic acid + H+ | cytosol | 3.7.1 | g.206745.CDS.2538 | -
5-deoxy-glucuronate isomerase (EC 5.3.1.-) | 5-Deoxy glucuronic acid ⇌ 2-deoxy-5-keto-D-gluconic acid | cytosol | - | g.206745.CDS.2242 | -
2-Deoxy-5-Keto-D-gluconate kinase | ATP + 2-deoxy-5-keto-D-gluconic acid → ADP + 6-phosphonato-5-dehydro-2-deoxy-D-gluconate(3-) + H+ | cytosol | 2.7.1.92 | g.206745.CDS.2984 and g.206745.CDS.2242 | -
2-Deoxy-5-keto-D-gluconate 6-phosphate aldolase | 6-phosphonato-5-dehydro-2-deoxy-D-gluconate(3-) → Dihydroxyacetone phosphate + 3-oxopropanoate | cytosol | 4.1.2.29 | g.206745.CDS.2339 | -
D-2,3-Dikety 4-deoxy-epi-inisitol dehydratase | D-2,3-Diketo 4-deoxy-epi-inositol + H2O → 5-Deoxy glucuronic acid + H+ | cytosol | - | g.206745.CDS.2538 | -
Myo-Inositol 1-Phosphatase | H2O + 1D-myo-inositol 1-phosphate(2-) → myo-inositol + phosphate | cytosol | 3.1.3.25 | g.206745.CDS.1109 | -
Myo-Inositol 3-Phosphatase | H2O + 1D-myo-inositol 3-phosphate(2-) → myo-inositol + phosphate | cytosol | 3.1.3.25 | g.206745.CDS.1109 | -
Myo-Inositol 4-Phosphatase | H2O + 1D-myo-inositol 4-phosphate(2-) → myo-inositol + phosphate | cytosol | 3.1.3.25 | g.206745.CDS.1109 | -

Subsystem: Inositol phosphate metabolism